NAD and NADP cofactor biosynthesis global in Shewanella oneidensis
Subsystem of Shewanella_oneidensis_MR-1_SEED_model (yw595/SEED), a genome-scale metabolic model of Shewanella oneidensis. It holds 10 reactions and 13 genes.

- H2O + ADPribose => AMP + ribose-5-phosphate in the cytosol. ADPribose ribophosphohydrolase (EC 3.6.1.13), encoded by peg.3788.
- Phosphate + N-Ribosylnicotinamide <=> Nicotinamide + Ribose 1-phosphate in the cytosol. N-Ribosylnicotinamide:orthophosphate ribosyltransferase (EC 2.4.2.1), encoded by (peg.1169) or (peg.2616) or (peg.4161) or (peg.92).
- PPi + Nicotinamide ribonucleotide <=> H+ + PRPP + Nicotinamide in the cytosol. Nicotinamide-nucleotide:pyrophosphate (EC 2.4.2.12), encoded by peg.1901.
- 2 H+ + PRPP + Quinolinate => CO2 + PPi + Nicotinate ribonucleotide in the cytosol. Nicotinate-nucleotide:pyrophosphate phosphoribosyltransferase (EC 2.4.2.19), encoded by peg.406.
- ATP + Nicotinate ribonucleotide <=> PPi + Deamido-NAD in the cytosol. ATP:nicotinamide-nucleotide adenylyltransferase (EC 2.7.7.18), encoded by peg.1120.
- ATP + NH3 + Deamido-NAD => NAD + PPi + AMP in the cytosol. Deamino-NAD+:ammonia ligase (AMP-forming) (EC 6.3.1.5, 6.3.5.1), encoded by peg.1936.
- O2 + L-Aspartate => H2O2 + H+ + Iminoaspartate in the cytosol. L-aspartate oxidase (EC 1.4.3.16), encoded by peg.1286.
- Glycerone-phosphate + Iminoaspartate => 2 H2O + Phosphate + H+ + Quinolinate in the cytosol. quinolinate synthase (EC 2.5.1.72), encoded by peg.2254.
- ATP + NAD <=> NADP + ADP in the cytosol. ATP:NAD+ 2'-phosphotransferase (EC 2.7.1.23), encoded by peg.1462.
- O2 + L-Tryptophan => N-Formylkynurenine in the cytosol. L-tryptophan:oxygen 2,3-oxidoreductase (decyclizing) (EC 1.13.11.11), encoded by peg.4275.

Genes: peg.3788, peg.2254, peg.1120, peg.1169, peg.2616, peg.4161, peg.92, peg.406, peg.1936, peg.1286, peg.1462, peg.1901, peg.4275